One subsystem of 1950400.0 (lanl/friendlyNets), a genome-scale metabolic model of Bacteroidales bacterium UBA1232: 17 reactions and 13 genes.
The model file names no subsystems; reactions are grouped by the subsystem or pathway that their identifiers have in BiGG, VMH, KEGG or MetaCyc, so a group may be only a fragment of its pathway.

1. Phosphoenolpyruvate:D-erythrose-4-phosphate C-(1-carboxyvinyl)transferase (phosphate hydrolysing, 2-carboxy-2-oxoethyl-forming), EC 2.5.1.54, 4.1.2.15
   H2O + Phosphoenolpyruvate + D-Erythrose4-phosphate => Phosphate + DAHP  (cytosol)
   Genes: MDA3823370.1 or MDA3822362.1

2. 2-Dehydro-3-deoxy-D-arabino-heptonate 7-phosphate phosphate-lyase (cyclyzing), EC 4.2.3.4
   DAHP => 5-Dehydroquinate + Phosphate  (cytosol)
   Genes: MDA3823369.1

3. 3-Dehydroquinate hydro-lyase, EC 4.2.1.10
   5-Dehydroquinate => H2O + 3-Dehydroshikimate  (cytosol)

4. Shikimate:NADP+ 3-oxidoreductase, EC 1.1.1.25, 1.1.1.282
   3-Dehydroshikimate + NADPH + H+ => NADP + Shikimate  (cytosol)

5. ATP:shikimate 3-phosphotransferase, EC 2.7.1.71
   Shikimate + ATP => ADP + H+ + 3-phosphoshikimate  (cytosol)

6. Phosphoenolpyruvate:3-phosphoshikimate 5-O-(1-carboxyvinyl)-transferase, EC 2.5.1.19
   3-phosphoshikimate + Phosphoenolpyruvate <=> Phosphate + 5-O--1-Carboxyvinyl-3-phosphoshikimate  (cytosol)
   Genes: MDA3821208.1

7. 5-O-(1-Carboxyvinyl)-3-phosphoshikimate phosphate-lyase (chorismate-forming), EC 4.2.3.5
   5-O--1-Carboxyvinyl-3-phosphoshikimate => Phosphate + Chorismate  (cytosol)
   Genes: MDA3823367.1

8. Chorismate pyruvate-lyase (amino-accepting), EC 4.1.3.27
   Chorismate + L-Glutamine => Anthranilate + Pyruvate + L-Glutamate + H+  (cytosol)
   Genes: MDA3824211.1 and MDA3824210.1

9. N-(5-Phospho-D-ribosyl)anthranilate:pyrophosphate phosphoribosyl-transferase, EC 2.4.2.18
   Anthranilate + PRPP => PPi + H+ + N-5-phosphoribosyl-anthranilate  (cytosol)
   Genes: MDA3824209.1

10. N-(5-Phospho-beta-D-ribosyl)anthranilate ketol-isomerase, EC 5.3.1.24
   N-5-phosphoribosyl-anthranilate <=> 1-(2-carboxyphenylamino)-1-deoxyribulose 5-phosphate  (cytosol)
   Genes: MDA3823158.1

11. 1-(2-Carboxyphenylamino)-1-deoxy-D-ribulose-5-phosphate carboxy-lyase(cyclizing), EC 4.1.1.48
   H+ + 1-(2-carboxyphenylamino)-1-deoxyribulose 5-phosphate => H2O + CO2 + Indoleglycerol phosphate  (cytosol)
   Genes: MDA3824208.1 or MDA3823159.1

12. (1S,2R)-1-C-(indol-3-yl)glycerol 3-phosphate D-glyceraldehyde-3-phosphate-lyase, EC 4.1.2.8, 4.2.1.20
   Indoleglycerol phosphate <=> Glyceraldehyde3-phosphate + indol  (cytosol)
   Genes: MDA3823157.1 and MDA3823156.1

13. L-serine hydro-lyase (adding indole; L-tryptophan-forming), EC 4.2.1.122, 4.2.1.20
   L-Serine + indol => L-Tryptophan + H2O  (cytosol)
   Genes: MDA3823157.1 and MDA3823156.1

14. Chorismate pyruvatemutase, EC 5.4.99.5
   Chorismate => Prephenate  (cytosol)
   Genes: MDA3823370.1

15. Prephenate:NAD+ oxidoreductase(decarboxylating), EC 1.3.1.12
   Prephenate + NAD => p-hydroxyphenylpyruvate + NADH + CO2  (cytosol)
   Genes: MDA3821208.1

16. prephenate hydro-lyase (decarboxylating; phenylpyruvate-forming), EC 4.2.1.51, 4.2.1.91
   H+ + Prephenate => Phenylpyruvate + H2O + CO2  (cytosol)
   Genes: MDA3823370.1

17. chorismate pyruvate-lyase (amino-accepting; anthranilate-forming), EC 4.1.3.27
   NH3 + Chorismate => H2O + Pyruvate + H+ + Anthranilate  (cytosol)
   Genes: MDA3824211.1 and MDA3824210.1

Genes: MDA3823157.1, MDA3823156.1, MDA3821208.1, MDA3823369.1, MDA3824211.1, MDA3824210.1, MDA3823370.1, MDA3823367.1, MDA3823158.1, MDA3824209.1, MDA3822362.1, MDA3824208.1, MDA3823159.1

Subsystem: Phenylalanine, tyrosine and tryptophan biosynthesis